One subsystem of SRR9275104.asm1 (Gibbons-Lab/2021_microbiome_course_data), a genome-scale metabolic model of an organism or community that the file does not name: 4 reactions and 2 genes.
The model file names no subsystems; reactions are grouped by the subsystem or pathway that their identifiers have in BiGG, VMH, KEGG or MetaCyc, so a group may be only a fragment of its pathway.

1. Dehydroglycine Hydratase
   Dehydroglycine + H2O + H+ => Glyoxylate + Ammonium  (cytosol)
   Genes: none (spontaneous)

2. Glycolate dehydrogenase (NAD), EC 1.1.1.26, 1.1.1.29, 1.1.1.79
   Glyoxylate + H+ + NADH => Glycolate + NAD+  (cytosol)
   Genes: k141_54_191

3. Glycolate dehydrogenase (NADP), EC 1.1.1.79
   Glyoxylate + H+ + NADPH => Glycolate + NADP+  (cytosol)
   Genes: k141_54_191

4. Glycerate kinase, EC 2.7.1.31
   ATP + (R)-Glycerate => 3-Phospho-D-glycerate + ADP + H+  (cytosol)
   Genes: k141_34_38

Genes: k141_34_38, k141_54_191

Subsystem: Glyoxylate Metabolism